Gut microbiome atlas model msp_0014: Riboflavin metabolism
Organism: Eisenbergiella tayi (metagenomic species pangenome msp_0014)
5 reactions.
The model file names no subsystems; reactions are grouped by the subsystem or pathway that their identifiers have in BiGG, VMH, KEGG or MetaCyc, so a group may be only a fragment of its pathway.

- H2O + 5-Amino-6--5-phosphoribitylaminouracil → Phosphate + H+ + 4--1-D-Ribitylamino-5-aminouracil in the cytosol. pyrimidine phosphatase (EC 3.1.3.-), no gene assigned.
- 4--1-D-Ribitylamino-5-aminouracil + 3-4-dihydroxy-2-butanone4-phosphate ⇌ 2 H2O + Phosphate + H+ + 6-7-Dimethyl-8--1-D-ribityllumazine in the cytosol. 6,7-Dimethyl-8-(1-D-ribityl)lumazine:6,7-dimethyl-8-(1-D-ribityl) (EC 2.5.1.9), no gene assigned.
- ATP + FMN → PPi + FAD in the cytosol. ATP:FMN adenylyltransferase (EC 2.7.7.2), no gene assigned.
- H2O + FMN → Phosphate + H+ + Riboflavin in the cytosol. Riboflavin-5-phosphate phosphohydrolase (acid optimum) (EC 3.1.3.2), no gene assigned.
- ATP + Riboflavin → ADP + FMN in the cytosol. ATP:riboflavin 5'-phosphotransferase (EC 2.7.1.26), no gene assigned.